One subsystem of 1496.4688.PATRIC.KEGGprot.bhi (csbl/cdifficile_diet_interactions), a genome-scale metabolic model of an organism or community that the file does not name: 3 reactions and 2 genes.
The model file names no subsystems; reactions are grouped by the subsystem or pathway that their identifiers have in BiGG, VMH, KEGG or MetaCyc, so a group may be only a fragment of its pathway.
Gene identifiers with a prefix, such as cdf:CD630_26790, appear to be sequence matches in KEGG and can belong to other species.

reaction | equation | compartment | EC | gene rule | PMID
3-Hydroxybutanoate:Nad+ Oxidoreductase, Glyoxysome | (R)-3-Hydroxybutanoate + NAD ⇌ NADH + H+ + Acetoacetate | cytosol | 1.1.1.30 | cdf:CD630_26790 | -
Hydroxymethylglutaryl Coenzyme A Lyase | HMG-CoA → Acetoacetate + Acetyl-CoA | cytosol | 4.1.3.4 | cdf:CD630_07970 | -
Acetyl-Coa:Acetoacetyl-Coa C-Acetyltransferase (Thioester-Hydrolysing, Carboxymethyl-Forming) | H2O + Acetyl-CoA + Acetoacetyl-CoA → CoA + H+ + HMG-CoA | cytosol | 2.3.3.10, 4.1.3.5 | - | -

Subsystem: Synthesis and degradation of ketone bodies